# Metabolic pathways - Pseudazoarcus pumilus (part 4 of 7)
KEGG pathway atw01100
Organism: Pseudazoarcus pumilus (Prokaryotes > Bacteria > Betaproteobacteria > Pseudazoarcus)
The steps and any description are KEGG's general ones. This genome's genes are matched to them by orthology.

## KDO2-lipid A biosynthesis, Raetz pathway, LpxL-LpxM type (module M00060, partly present)
Step 5: UDP-2,3-bis(3-hydroxytetradecanoyl)glucosamine + Lipid X <=> Lipid A disaccharide. UDP-2,3-bis(3-hydroxytetradecanoyl)glucosamine + Lipid X <=> UDP + Lipid A disaccharide (R04606, EC 2.4.1.182). Catalysed by lipid-A-disaccharide synthase: C0099_07505.
Step 6: Lipid A disaccharide <=> 2,3,2'3'-Tetrakis(3-hydroxytetradecanoyl)-D-glucosaminyl-1,6-beta-D-glucosamine 1,4'-bisphosphate. ATP + Lipid A disaccharide <=> ADP + 2,3,2'3'-Tetrakis(3-hydroxytetradecanoyl)-D-glucosaminyl-1,6-beta-D-glucosamine 1,4'-bisphosphate (R04657, EC 2.7.1.130). Catalysed by tetraacyldisaccharide 4'-kinase: C0099_05325.
Step 7: 2,3,2'3'-Tetrakis(3-hydroxytetradecanoyl)-D-glucosaminyl-1,6-beta-D-glucosamine 1,4'-bisphosphate <=> 3-Deoxy-D-manno-octulosonyl-lipid IV(A). 2,3,2'3'-Tetrakis(3-hydroxytetradecanoyl)-D-glucosaminyl-1,6-beta-D-glucosamine 1,4'-bisphosphate + CMP-3-deoxy-D-manno-octulosonate <=> 3-Deoxy-D-manno-octulosonyl-lipid IV(A) + CMP (R04658, EC 2.4.99.12). Catalysed by 3-deoxy-D-manno-octulosonic-acid transferase: C0099_12425.
Step 8: 3-Deoxy-D-manno-octulosonyl-lipid IV(A) <=> KDO2-lipid IVA. 3-Deoxy-D-manno-octulosonyl-lipid IV(A) + CMP-3-deoxy-D-manno-octulosonate <=> KDO2-lipid IVA + CMP (R05074, EC 2.4.99.13). Catalysed by 3-deoxy-D-manno-octulosonic-acid transferase: C0099_12425.
Step 9: KDO2-lipid IVA <=> Lauroyl-KDO2-lipid IV(A). Dodecanoyl-[acyl-carrier protein] + KDO2-lipid IVA <=> Lauroyl-KDO2-lipid IV(A) + Acyl-carrier protein (R05146, EC 2.3.1.241). Catalysed by Kdo2-lipid IVA lauroyltransferase/acyltransferase: C0099_02295, C0099_02300.
Step 10: Lauroyl-KDO2-lipid IV(A) <=> KDO2-lipid A. Reaction R05075. No gene is listed for this step.

## Glycolysis (Embden-Meyerhof pathway), glucose => pyruvate (module M00001, partly present)
Step 1: alpha-D-Glucose <=> alpha-D-Glucose 6-phosphate. Reaction R01786 or R02189 or R09085. No gene is listed for this step.
Step 2: alpha-D-Glucose 6-phosphate <=> D-Fructose 6-phosphate (R13199, EC 5.3.1.9). Catalysed by glucose-6-phosphate isomerase: C0099_11375.
Step 3: D-Fructose 6-phosphate <=> D-Fructose 1,6-bisphosphate. ATP + D-Fructose 6-phosphate <=> ADP + D-Fructose 1,6-bisphosphate (R00756, EC 2.7.1.11). Catalysed by ATP-dependent phosphofructokinase / diphosphate-dependent phosphofructokinase: C0099_05345.
Step 4: D-Fructose 1,6-bisphosphate <=> Glycerone phosphate + D-Glyceraldehyde 3-phosphate. Reaction R01068 (C0099_04195), as in step 5 of module M00165.
Step 5: Glycerone phosphate <=> D-Glyceraldehyde 3-phosphate. Reaction R01015 (C0099_07405), as in step 1 of module M00002.
Step 6: D-Glyceraldehyde 3-phosphate <=> 3-Phospho-D-glyceroyl phosphate. Reaction R01061 (gap), as in step 2 of module M00002.
Step 7: 3-Phospho-D-glyceroyl phosphate <=> 3-Phospho-D-glycerate. Reaction R01512 (pgk), as in step 3 of module M00002.
Step 8: 3-Phospho-D-glycerate <=> 2-Phospho-D-glycerate. Reaction R01518 (C0099_04325, C0099_06845), as in step 4 of module M00002.
Step 9: 2-Phospho-D-glycerate <=> Phosphoenolpyruvate. Reaction R00658 (C0099_09155), as in step 5 of module M00002.
Step 10: Phosphoenolpyruvate <=> Pyruvate. Reaction R00200 (pyk), as in step 6 of module M00002.

## Methionine biosynthesis, aspartate => homoserine => methionine (module M00017, partly present)
Step 1: L-Aspartate <=> 4-Phospho-L-aspartate. Reaction R00480 (C0099_09615), as in step 1 of module M00016.
Step 2: 4-Phospho-L-aspartate <=> L-Aspartate 4-semialdehyde. Reaction R02291 (asd), as in step 2 of module M00016.
Step 3: L-Aspartate 4-semialdehyde <=> L-Homoserine. Reaction R01773 (C0099_09020), as in step 3 of module M00018. Alternatively: Reaction R01775 (C0099_09020), as in step 3 of module M00018.
Step 4: L-Homoserine <=> O-Succinyl-L-homoserine. Succinyl-CoA + L-Homoserine <=> CoA + O-Succinyl-L-homoserine (R01777, EC 2.3.1.46). Catalysed by homoserine O-acetyltransferase/O-succinyltransferase: C0099_15695.
Step 5: O-Succinyl-L-homoserine <=> L-Cystathionine. Reaction R03260. No gene is listed for this step.
Step 6: From the product of step 3: L-Homoserine <=> O-Phospho-L-homoserine. Reaction R01771 (C0099_14505, C0099_13010), as in step 4 of module M00018.
Step 7: O-Phospho-L-homoserine <=> L-Cystathionine. Reaction R13363. No gene is listed for this step.
Step 8: L-Cystathionine <=> L-Homocysteine. L-Cystathionine + H2O <=> L-Homocysteine + Ammonia + Pyruvate (R01286, EC 4.4.1.13). Catalysed by cysteine-S-conjugate beta-lyase: C0099_03165.
Step 9: L-Homocysteine <=> L-Methionine. 5-Methyltetrahydrofolate + L-Homocysteine <=> Tetrahydrofolate + L-Methionine (R00946, EC 2.1.1.13). Catalysed by 5-methyltetrahydrofolate--homocysteine methyltransferase: C0099_14390. Alternatively: 5-Methyltetrahydropteroyltri-L-glutamate + L-Homocysteine <=> Tetrahydropteroyltri-L-glutamate + L-Methionine (R04405, EC 2.1.1.14). Catalysed by 5-methyltetrahydropteroyltriglutamate--homocysteine methyltransferase: C0099_01410.

## Reductive citrate cycle (Arnon-Buchanan cycle) (module M00173, partly present)
Step 1: Acetyl-CoA <=> Pyruvate. Reaction R01196 or R10866. No gene is listed for this step.
Step 2: Pyruvate <=> Phosphoenolpyruvate. ATP + Pyruvate + H2O <=> AMP + Phosphoenolpyruvate + Orthophosphate (R00199, EC 2.7.9.2). Catalysed by pyruvate, water dikinase: C0099_09230.
Step 3: Phosphoenolpyruvate <=> Oxaloacetate. Orthophosphate + Oxaloacetate <=> H2O + Phosphoenolpyruvate + CO2 (R00345, EC 4.1.1.31). Catalysed by phosphoenolpyruvate carboxylase: C0099_03965.
Step 4: Oxaloacetate <=> (S)-Malate. Reaction R00342 (C0099_09415), as in step 10 of module M00009.
Step 5: (S)-Malate <=> Fumarate. Reaction R01082 (C0099_06480, fumC), as in step 9 of module M00009.
Step 6: Fumarate <=> Succinate. Reaction R02164 (sdhA, sdhB, sdhC, sdhD), as in step 8 of module M00009.
Step 7: Succinate <=> Succinyl-CoA. Reaction R00405 (C0099_06085, C0099_06080), as in step 7 of module M00009.
Step 8: Succinyl-CoA <=> 2-Oxoglutarate. Reaction R01197. No gene is listed for this step.
Step 9: 2-Oxoglutarate <=> Isocitrate. Reaction R00267 (C0099_11250), as in step 3 of module M00009.
Step 10: Isocitrate <=> cis-Aconitate. Reaction R01900 (acnA, acnB), as in step 2 of module M00009.
Step 11: cis-Aconitate <=> Citrate. Reaction R01325 (acnA, acnB), as in step 2 of module M00009.
Step 12: Citrate <=> (3S)-Citryl-CoA. Reaction R01322. No gene is listed for this step.
Step 13: (3S)-Citryl-CoA <=> Oxaloacetate + Acetyl-CoA. Reaction R00354. No gene is listed for this step.

## Riboflavin biosynthesis, plants and bacteria, GTP => riboflavin/FMN/FAD (module M00125, partly present)
Step 1: GTP <=> 2,5-Diamino-6-(5-phospho-D-ribosylamino)pyrimidin-4(3H)-one. GTP + 4 H2O <=> Formate + 2,5-Diamino-6-(5-phospho-D-ribosylamino)pyrimidin-4(3H)-one + 2 Orthophosphate (R00425, EC 3.5.4.25). Catalysed by 3,4-dihydroxy 2-butanone 4-phosphate synthase / GTP cyclohydrolase II: ribB (C0099_00540).
Step 2: 2,5-Diamino-6-(5-phospho-D-ribosylamino)pyrimidin-4(3H)-one <=> 5-Amino-6-(5'-phosphoribosylamino)uracil. 2,5-Diamino-6-(5-phospho-D-ribosylamino)pyrimidin-4(3H)-one + H2O <=> 5-Amino-6-(5'-phosphoribosylamino)uracil + Ammonia (R03459, EC 3.5.4.26). Catalysed by diaminohydroxyphosphoribosylaminopyrimidine deaminase / 5-amino-6-(5-phosphoribosylamino)uracil reductase: ribD (C0099_06820).
Step 3: 5-Amino-6-(5'-phosphoribosylamino)uracil <=> 5-Amino-6-(5'-phospho-D-ribitylamino)uracil. 5-Amino-6-(5'-phospho-D-ribitylamino)uracil + NADP+ <=> 5-Amino-6-(5'-phosphoribosylamino)uracil + NADPH + H+ (R03458, EC 1.1.1.193). Catalysed by diaminohydroxyphosphoribosylaminopyrimidine deaminase / 5-amino-6-(5-phosphoribosylamino)uracil reductase: ribD.
Step 4: 5-Amino-6-(5'-phospho-D-ribitylamino)uracil <=> 5-Amino-6-(1-D-ribitylamino)uracil. Reaction R07280. No gene is listed for this step.
Step 5: New starting compound: D-Ribulose 5-phosphate <=> L-3,4-Dihydroxybutan-2-one 4-phosphate. D-Ribulose 5-phosphate <=> L-3,4-Dihydroxybutan-2-one 4-phosphate + Formate (R07281, EC 4.1.99.12). Catalysed by 3,4-dihydroxy 2-butanone 4-phosphate synthase / GTP cyclohydrolase II: ribB.
Step 6: 5-Amino-6-(1-D-ribitylamino)uracil + L-3,4-Dihydroxybutan-2-one 4-phosphate <=> 6,7-Dimethyl-8-(D-ribityl)lumazine. 5-Amino-6-(1-D-ribitylamino)uracil + L-3,4-Dihydroxybutan-2-one 4-phosphate <=> 6,7-Dimethyl-8-(D-ribityl)lumazine + 2 H2O + Orthophosphate (R04457, EC 2.5.1.78). Catalysed by 6,7-dimethyl-8-ribityllumazine synthase: C0099_00535.
Step 7: 6,7-Dimethyl-8-(D-ribityl)lumazine <=> Riboflavin. 2 6,7-Dimethyl-8-(D-ribityl)lumazine <=> Riboflavin + 5-Amino-6-(1-D-ribitylamino)uracil (R00066, EC 2.5.1.9). Catalysed by riboflavin synthase: C0099_00545.
Step 8: Riboflavin <=> FMN. ATP + Riboflavin <=> ADP + FMN (R00549, EC 2.7.1.26). Catalysed by riboflavin kinase / FMN adenylyltransferase: C0099_12160.
Step 9: FMN <=> FAD. ATP + FMN <=> Diphosphate + FAD (R00161, EC 2.7.7.2). Catalysed by riboflavin kinase / FMN adenylyltransferase: C0099_12160.

## C5 isoprenoid biosynthesis, non-mevalonate pathway (module M00096, partly present)
Step 1: D-Glyceraldehyde 3-phosphate + Pyruvate <=> 1-Deoxy-D-xylulose 5-phosphate. Pyruvate + D-Glyceraldehyde 3-phosphate <=> 1-Deoxy-D-xylulose 5-phosphate + CO2 (R05636, EC 2.2.1.7). Catalysed by 1-deoxy-D-xylulose-5-phosphate synthase: C0099_12200.
Step 2: 1-Deoxy-D-xylulose 5-phosphate <=> 2-C-Methyl-D-erythritol 4-phosphate. 2-C-Methyl-D-erythritol 4-phosphate + NADP+ <=> 1-Deoxy-D-xylulose 5-phosphate + NADPH + H+ (R05688, EC 1.1.1.267). Catalysed by 1-deoxy-D-xylulose-5-phosphate reductoisomerase: C0099_07470.
Step 3: 2-C-Methyl-D-erythritol 4-phosphate <=> 4-(Cytidine 5'-diphospho)-2-C-methyl-D-erythritol. 2-C-Methyl-D-erythritol 4-phosphate + CTP <=> 4-(Cytidine 5'-diphospho)-2-C-methyl-D-erythritol + Diphosphate (R05633, EC 2.7.7.60). Catalysed by 2-C-methyl-D-erythritol 4-phosphate cytidylyltransferase: C0099_08055.
Step 4: 4-(Cytidine 5'-diphospho)-2-C-methyl-D-erythritol <=> 2-Phospho-4-(cytidine 5'-diphospho)-2-C-methyl-D-erythritol. 4-(Cytidine 5'-diphospho)-2-C-methyl-D-erythritol + ATP <=> 2-Phospho-4-(cytidine 5'-diphospho)-2-C-methyl-D-erythritol + ADP (R05634, EC 2.7.1.148). Catalysed by 4-diphosphocytidyl-2-C-methyl-D-erythritol kinase: C0099_04800.
Step 5: 2-Phospho-4-(cytidine 5'-diphospho)-2-C-methyl-D-erythritol <=> 2-C-Methyl-D-erythritol 2,4-cyclodiphosphate. 2-Phospho-4-(cytidine 5'-diphospho)-2-C-methyl-D-erythritol <=> 2-C-Methyl-D-erythritol 2,4-cyclodiphosphate + CMP (R05637, EC 4.6.1.12). Catalysed by 2-C-methyl-D-erythritol 2,4-cyclodiphosphate synthase: C0099_08050.
Step 6: 2-C-Methyl-D-erythritol 2,4-cyclodiphosphate <=> 1-Hydroxy-2-methyl-2-butenyl 4-diphosphate. 2-C-Methyl-D-erythritol 2,4-cyclodiphosphate + 2 Reduced ferredoxin <=> 1-Hydroxy-2-methyl-2-butenyl 4-diphosphate + H2O + 2 Oxidized ferredoxin (R08689, EC 1.17.7.1). Catalysed by (E)-4-hydroxy-3-methylbut-2-enyl-diphosphate synthase: ispG (C0099_03490). Alternatively: 1-Hydroxy-2-methyl-2-butenyl 4-diphosphate + H2O + Oxidized flavodoxin <=> 2-C-Methyl-D-erythritol 2,4-cyclodiphosphate + Reduced flavodoxin (R10859, EC 1.17.7.3). Catalysed by (E)-4-hydroxy-3-methylbut-2-enyl-diphosphate synthase: ispG.
Step 7: 1-Hydroxy-2-methyl-2-butenyl 4-diphosphate <=> Isopentenyl diphosphate. 1-Hydroxy-2-methyl-2-butenyl 4-diphosphate + 2 Reduced ferredoxin + 2 H+ <=> Isopentenyl diphosphate + 2 Oxidized ferredoxin + H2O (R05884, EC 1.17.7.4). Catalysed by 4-hydroxy-3-methylbut-2-en-1-yl diphosphate reductase: C0099_12180.
Step 8: Isopentenyl diphosphate <=> Dimethylallyl diphosphate. Reaction R01123. No gene is listed for this step.

## Formaldehyde assimilation, serine pathway (module M00346, partly present)
Step 1: Glycine <=> L-Serine. 5,10-Methylenetetrahydrofolate + Glycine + H2O <=> Tetrahydrofolate + L-Serine (R00945, EC 2.1.2.1). Catalysed by glycine hydroxymethyltransferase: glyA (C0099_06830).
Step 2: L-Serine <=> Hydroxypyruvate. L-Serine + Glyoxylate <=> Hydroxypyruvate + Glycine (R00588, EC 2.6.1.45). Catalysed by alanine-glyoxylate transaminase / serine-glyoxylate transaminase / serine-pyruvate transaminase: C0099_11245, C0099_14725.
Step 3: Hydroxypyruvate <=> D-Glycerate. D-Glycerate + NAD+ <=> Hydroxypyruvate + NADH + H+ (R01388, EC 1.1.1.29, 1.1.1.81). Catalysed by glycerate dehydrogenase: C0099_03230; glyoxylate/hydroxypyruvate/2-ketogluconate reductase: C0099_10910.
Step 4: D-Glycerate <=> 2-Phospho-D-glycerate. D-Glycerate + ATP <=> 2-Phospho-D-glycerate + ADP (R08572, EC 2.7.1.165). Catalysed by glycerate 2-kinase: C0099_05785.
Step 5: 2-Phospho-D-glycerate <=> Phosphoenolpyruvate. Reaction R00658 (C0099_09155), as in step 5 of module M00002.
Step 6: Phosphoenolpyruvate <=> Oxaloacetate. Reaction R00345 (C0099_03965), as in step 3 of module M00173.
Step 7: Oxaloacetate <=> (S)-Malate. Reaction R00342 (C0099_09415), as in step 10 of module M00009.
Step 8: (S)-Malate <=> L-Malyl-CoA. Reaction R01256. No gene is listed for this step.
Step 9: L-Malyl-CoA <=> Glyoxylate. Reaction R00473. No gene is listed for this step.
Step 10: Glyoxylate <=> Glycine. Reaction R00588 (C0099_11245, C0099_14725), as in step 2 of module M00346.

## De novo pyrimidine biosynthesis, glutamine (+ PRPP) => UMP (module M00051, partly present)
Step 1: L-Glutamine <=> Carbamoyl phosphate. 2 ATP + L-Glutamine + HCO3- + H2O <=> 2 ADP + Orthophosphate + L-Glutamate + Carbamoyl phosphate (R00575, EC 6.3.5.5). Catalysed by carbamoyl-phosphate synthase large subunit: carB (C0099_07330); carbamoyl-phosphate synthase small subunit: C0099_07325.
Step 2: Carbamoyl phosphate <=> N-Carbamoyl-L-aspartate. Carbamoyl phosphate + L-Aspartate <=> Orthophosphate + N-Carbamoyl-L-aspartate (R01397, EC 2.1.3.2). Catalysed by aspartate carbamoyltransferase catalytic subunit: pyrB (C0099_02675).
Step 3: N-Carbamoyl-L-aspartate <=> (S)-Dihydroorotate. (S)-Dihydroorotate + H2O <=> N-Carbamoyl-L-aspartate (R01993, EC 3.5.2.3). Catalysed by dihydroorotase: C0099_02670, C0099_12330.
Step 4: (S)-Dihydroorotate <=> Orotate. (S)-Dihydroorotate + Quinone <=> Orotate + Hydroquinone (R01868, EC 1.3.5.2). Catalysed by dihydroorotate dehydrogenase: C0099_08325.
Step 5: Orotate + 5-Phospho-alpha-D-ribose 1-diphosphate <=> Orotidine 5'-phosphate. Orotidine 5'-phosphate + Diphosphate <=> Orotate + 5-Phospho-alpha-D-ribose 1-diphosphate (R01870, EC 2.4.2.10). Catalysed by orotate phosphoribosyltransferase: C0099_13910.
Step 6: Orotidine 5'-phosphate <=> UMP. Orotidine 5'-phosphate <=> UMP + CO2 (R00965, EC 4.1.1.23). Catalysed by orotidine-5'-phosphate decarboxylase: pyrF (C0099_00615).

## Pyridoxal phosphate biosynthesis, erythrose-4P => pyridoxal-P (module M00124, partly present)
Step 1: D-Erythrose 4-phosphate <=> 4-Phospho-D-erythronate. D-Erythrose 4-phosphate + NAD+ + H2O <=> 4-Phospho-D-erythronate + NADH + H+ (R01825, EC 1.2.1.72). Catalysed by D-erythrose 4-phosphate dehydrogenase: gapA (C0099_01210).
Step 2: 4-Phospho-D-erythronate <=> 2-Oxo-3-hydroxy-4-phosphobutanoate. Reaction R04210. No gene is listed for this step.
Step 3: 2-Oxo-3-hydroxy-4-phosphobutanoate <=> O-Phospho-4-hydroxy-L-threonine. O-Phospho-4-hydroxy-L-threonine + 2-Oxoglutarate <=> 2-Oxo-3-hydroxy-4-phosphobutanoate + L-Glutamate (R05085, EC 2.6.1.52). Catalysed by phosphoserine aminotransferase: C0099_06300.
Step 4: O-Phospho-4-hydroxy-L-threonine <=> 2-Amino-3-oxo-4-phosphonooxybutyrate. O-Phospho-4-hydroxy-L-threonine + NAD+ <=> 2-Amino-3-oxo-4-phosphonooxybutyrate + NADH + H+ (R05681, EC 1.1.1.262). Catalysed by 4-hydroxythreonine-4-phosphate dehydrogenase: pdxA (C0099_04050).
Step 5: 2-Amino-3-oxo-4-phosphonooxybutyrate <=> 3-Amino-2-oxopropyl phosphate. 2-Amino-3-oxo-4-phosphonooxybutyrate <=> 3-Amino-2-oxopropyl phosphate + CO2 (R07406, EC 1.1.1.262). Catalysed by 4-hydroxythreonine-4-phosphate dehydrogenase: pdxA.
Step 6: 3-Amino-2-oxopropyl phosphate <=> Pyridoxine phosphate. 3-Amino-2-oxopropyl phosphate + 1-Deoxy-D-xylulose 5-phosphate <=> Pyridoxine phosphate + Orthophosphate + 2 H2O (R05838, EC 2.6.99.2). Catalysed by pyridoxine 5-phosphate synthase: C0099_05190.
Step 7: Pyridoxine phosphate <=> Pyridoxal phosphate. Pyridoxine phosphate + Oxygen <=> Hydrogen peroxide + Pyridoxal phosphate (R00278, EC 1.4.3.5). Catalysed by pyridoxamine 5'-phosphate oxidase: pdxH (C0099_14400).

## Thiamine biosynthesis, prokaryotes, AIR (+ DXP/tyrosine) => TMP/TPP (module M00127, partly present)
Step 1: Sulfur-carrier protein <=> Adenylyl-[sulfur-carrier protein]. Reaction R07459. No gene is listed for this step.
Step 2: Adenylyl-[sulfur-carrier protein] <=> Thiocarboxy-[sulfur-carrier protein]. Reaction R07461. No gene is listed for this step.
Step 3: New starting compound: L-Tyrosine <=> Iminoglycine. Reaction R10246. No gene is listed for this step.
Step 4: 1-Deoxy-D-xylulose 5-phosphate + Iminoglycine + Thiocarboxy-[sulfur-carrier protein] <=> 2-[(2R,5Z)-2-Carboxy-4-methylthiazol-5(2H)-ylidene]ethyl phosphate. 1-Deoxy-D-xylulose 5-phosphate + Iminoglycine + Thiocarboxy-[sulfur-carrier protein] <=> 2-[(2R,5Z)-2-Carboxy-4-methylthiazol-5(2H)-ylidene]ethyl phosphate + Sulfur-carrier protein + 2 H2O (R10247, EC 2.8.1.10). Catalysed by thiazole synthase: C0099_00965.
Step 5: 2-[(2R,5Z)-2-Carboxy-4-methylthiazol-5(2H)-ylidene]ethyl phosphate <=> 2-(2-Carboxy-4-methylthiazol-5-yl)ethyl phosphate. Reaction R09977. No gene is listed for this step.
Step 6: New starting compound: Aminoimidazole ribotide <=> 4-Amino-2-methyl-5-(phosphooxymethyl)pyrimidine. Aminoimidazole ribotide + S-Adenosyl-L-methionine <=> 4-Amino-2-methyl-5-(phosphooxymethyl)pyrimidine + 5'-Deoxyadenosine + L-Methionine + Formate + CO (R03472, EC 4.1.99.17). Catalysed by phosphomethylpyrimidine synthase: C0099_02800.
Step 7: 4-Amino-2-methyl-5-(phosphooxymethyl)pyrimidine <=> 4-Amino-5-hydroxymethyl-2-methylpyrimidine diphosphate. ATP + 4-Amino-2-methyl-5-(phosphooxymethyl)pyrimidine <=> ADP + 4-Amino-5-hydroxymethyl-2-methylpyrimidine diphosphate (R04509, EC 2.7.4.7). Catalysed by hydroxymethylpyrimidine/phosphomethylpyrimidine kinase: thiD (C0099_02805).
Step 8: 4-Amino-5-hydroxymethyl-2-methylpyrimidine diphosphate + 2-(2-Carboxy-4-methylthiazol-5-yl)ethyl phosphate <=> Thiamin monophosphate. 4-Amino-5-hydroxymethyl-2-methylpyrimidine diphosphate + 2-(2-Carboxy-4-methylthiazol-5-yl)ethyl phosphate <=> Thiamin monophosphate + Diphosphate + CO2 (R10712, EC 2.5.1.3). Catalysed by thiamine-phosphate pyrophosphorylase: C0099_02730.
Step 9: Thiamin monophosphate <=> Thiamin diphosphate. ATP + Thiamin monophosphate <=> ADP + Thiamin diphosphate (R00617, EC 2.7.4.16). Catalysed by thiamine-monophosphate kinase: thiL (C0099_13795).

## Methylcitrate cycle (module M00982, partly present)
Step 1: Oxaloacetate + Propanoyl-CoA <=> 2-Methylcitrate. Reaction R00931. No gene is listed for this step.
Step 2: 2-Methylcitrate <=> 2-Methyl-trans-aconitate. Reaction R11263. No gene is listed for this step.
Step 3: 2-Methyl-trans-aconitate <=> (Z)-But-2-ene-1,2,3-tricarboxylate. Reaction R11264. No gene is listed for this step.
Step 4: (Z)-But-2-ene-1,2,3-tricarboxylate <=> (2S,3R)-3-Hydroxybutane-1,2,3-tricarboxylate. (2S,3R)-3-Hydroxybutane-1,2,3-tricarboxylate <=> (Z)-But-2-ene-1,2,3-tricarboxylate + H2O (R04425, EC 4.2.1.99). Catalysed by aconitate hydratase 2 / 2-methylisocitrate dehydratase: acnB; aconitate hydratase A / 2-methylisocitrate dehydratase: acnA.
Step 5: (2S,3R)-3-Hydroxybutane-1,2,3-tricarboxylate <=> Succinate. (2S,3R)-3-Hydroxybutane-1,2,3-tricarboxylate <=> Pyruvate + Succinate (R00409, EC 4.1.3.30). Catalysed by isocitrate/methylisocitrate lyase: C0099_05620.
Step 6: Succinate <=> Fumarate. Reaction R02164 (sdhA, sdhB, sdhC, sdhD), as in step 8 of module M00009.
Step 7: Fumarate <=> (S)-Malate. Reaction R01082 (C0099_06480, fumC), as in step 9 of module M00009.
Step 8: (S)-Malate <=> Oxaloacetate. Reaction R00342 (C0099_09415), as in step 10 of module M00009.

## Assimilatory sulfate reduction, sulfate => H2S (module M00176, partly present)
Step 1: Sulfate <=> Adenylyl sulfate. ATP + Sulfate <=> Diphosphate + Adenylyl sulfate (R00529, EC 2.7.7.4). Catalysed by bifunctional enzyme CysN/CysC: C0099_04375; sulfate adenylyltransferase subunit 1: C0099_01960; sulfate adenylyltransferase subunit 2: C0099_01970, C0099_04370.
Step 2: Adenylyl sulfate <=> 3'-Phosphoadenylyl sulfate. ATP + Adenylyl sulfate <=> ADP + 3'-Phosphoadenylyl sulfate (R00509, EC 2.7.1.25). Catalysed by bifunctional enzyme CysN/CysC: C0099_04375.
Step 3: 3'-Phosphoadenylyl sulfate <=> Sulfite. Thioredoxin + 3'-Phosphoadenylyl sulfate <=> Thioredoxin disulfide + Sulfite + Adenosine 3',5'-bisphosphate (R02021, EC 1.8.4.8). Catalysed by phosphoadenosine phosphosulfate reductase: C0099_01975.
Step 4: Sulfite <=> Hydrogen sulfide. Hydrogen sulfide + 3 NADP+ + 3 H2O <=> Sulfite + 3 NADPH + 3 H+ (R00858, EC 1.8.1.2). Catalysed by sulfite reductase (NADPH) hemoprotein beta-component: C0099_01985.

## Adenine ribonucleotide degradation, AMP => Urate (module M00958, partly present)
Step 1: AMP <=> IMP. Reaction R00181. No gene is listed for this step.
Step 2: IMP <=> Inosine. IMP + H2O <=> Inosine + Orthophosphate (R01126, EC 3.1.3.5). Catalysed by 5'/3'-nucleotidase: C0099_11970.
Step 3: From the substrate of step 1: AMP <=> Adenosine. AMP + H2O <=> Adenosine + Orthophosphate (R00183, EC 3.1.3.5). Catalysed by 5'/3'-nucleotidase: C0099_11970.
Step 4: Adenosine <=> Inosine. Adenosine + H2O <=> Inosine + Ammonia (R01560, EC 3.5.4.4). Catalysed by purine-nucleoside/S-methyl-5'-thioadenosine phosphorylase / adenosine deaminase: C0099_09560.
Step 5: Inosine <=> Hypoxanthine. Inosine + Orthophosphate <=> Hypoxanthine + alpha-D-Ribose 1-phosphate (R01863, EC 2.4.2.1). Catalysed by purine-nucleoside/S-methyl-5'-thioadenosine phosphorylase / adenosine deaminase: C0099_09560; purine/pyrimidine-nucleoside phosphorylase: C0099_11525.
Step 6: Hypoxanthine <=> Xanthine. Reaction R01768 or R01769. No gene is listed for this step.
Step 7: Xanthine <=> Urate. Reaction R02103 or R02107. No gene is listed for this step.

## Methionine degradation (module M00035, partly present)
Step 1: L-Methionine <=> S-Adenosyl-L-methionine. Orthophosphate + Diphosphate + S-Adenosyl-L-methionine <=> ATP + L-Methionine + H2O (R00177, EC 2.5.1.6). Catalysed by S-adenosylmethionine synthetase: C0099_02290.
Step 2: S-Adenosyl-L-methionine <=> S-Adenosyl-L-homocysteine. S-Adenosyl-L-methionine + DNA cytosine <=> S-Adenosyl-L-homocysteine + 5-Methylcytosine in DNA (R04858, EC 2.1.1.37). Catalysed by DNA (cytosine-5)-methyltransferase 1: C0099_11185, C0099_13530.
Step 3: S-Adenosyl-L-homocysteine <=> L-Homocysteine. S-Adenosyl-L-homocysteine + H2O <=> Adenosine + L-Homocysteine (R00192, EC 3.13.2.1). Catalysed by adenosylhomocysteinase: C0099_02280.
Step 4: L-Serine + L-Homocysteine <=> L-Cystathionine. Reaction R01290. No gene is listed for this step.

## C1-unit interconversion, prokaryotes (module M00140, partly present)
Step 1: Tetrahydrofolate <=> 5,10-Methylenetetrahydrofolate. Reaction R00945 (glyA), as in step 1 of module M00346.
Step 2: 5,10-Methylenetetrahydrofolate <=> 5,10-Methenyltetrahydrofolate. 5,10-Methylenetetrahydrofolate + NADP+ <=> 5,10-Methenyltetrahydrofolate + NADPH (R01220, EC 1.5.1.5). Catalysed by methylenetetrahydrofolate dehydrogenase (NADP+) / methenyltetrahydrofolate cyclohydrolase: C0099_06570.
Step 3: 5,10-Methenyltetrahydrofolate <=> 10-Formyltetrahydrofolate. 5,10-Methenyltetrahydrofolate + H2O <=> 10-Formyltetrahydrofolate + H+ (R01655, EC 3.5.4.9). Catalysed by methylenetetrahydrofolate dehydrogenase (NADP+) / methenyltetrahydrofolate cyclohydrolase: C0099_06570.
Step 4: 10-Formyltetrahydrofolate <=> Tetrahydrofolate. Reaction R00943. No gene is listed for this step.

## Pantothenate biosynthesis, valine/L-aspartate => pantothenate (module M00119, partly present)
Step 1: L-Valine <=> 3-Methyl-2-oxobutanoic acid. Reaction R01214 (C0099_06925), as in step 5 of module M00019.
Step 2: 3-Methyl-2-oxobutanoic acid <=> 2-Dehydropantoate. 5,10-Methylenetetrahydrofolate + 3-Methyl-2-oxobutanoic acid + H2O <=> Tetrahydrofolate + 2-Dehydropantoate (R01226, EC 2.1.2.11). Catalysed by 3-methyl-2-oxobutanoate hydroxymethyltransferase: panB (C0099_05545).
Step 3: 2-Dehydropantoate <=> (R)-Pantoate. Reaction R02472. No gene is listed for this step.
Step 4: New starting compound: L-Aspartate <=> beta-Alanine. Reaction R00489. No gene is listed for this step.
Step 5: (R)-Pantoate + beta-Alanine <=> Pantothenate. ATP + (R)-Pantoate + beta-Alanine <=> AMP + Diphosphate + Pantothenate (R02473, EC 6.3.2.1). Catalysed by pantoate--beta-alanine ligase: C0099_05540.

## Isoleucine biosynthesis, pyruvate => 2-oxobutanoate (module M00535, partly present)
Step 1: Pyruvate <=> (R)-2-Methylmalate. Reaction R07399. No gene is listed for this step.
Step 2: (R)-2-Methylmalate <=> 2-Methylmaleate. (R)-2-Methylmalate <=> 2-Methylmaleate + H2O (R03896, EC 4.2.1.35). Catalysed by 3-isopropylmalate/(R)-2-methylmalate dehydratase large subunit: leuC; 3-isopropylmalate/(R)-2-methylmalate dehydratase small subunit: leuD.
Step 3: 2-Methylmaleate <=> D-erythro-3-Methylmalate. 2-Methylmaleate + H2O <=> D-erythro-3-Methylmalate (R03898, EC 4.2.1.35). Catalysed by 3-isopropylmalate/(R)-2-methylmalate dehydratase large subunit: leuC; 3-isopropylmalate/(R)-2-methylmalate dehydratase small subunit: leuD.
Step 4: D-erythro-3-Methylmalate <=> 2-Oxobutanoate. 2-Oxobutanoate + CO2 + NADH + H+ <=> D-erythro-3-Methylmalate + NAD+ (R00994, EC 1.1.1.85). Catalysed by 3-isopropylmalate dehydrogenase: leuB.

## Thiamine salvage pathway, HMP/HET => TMP (module M00899, partly present)
Step 1: 5-(2-Hydroxyethyl)-4-methylthiazole <=> 4-Methyl-5-(2-phosphooxyethyl)thiazole. Reaction R04448. No gene is listed for this step.
Step 2: New starting compound: 4-Amino-5-hydroxymethyl-2-methylpyrimidine <=> 4-Amino-2-methyl-5-(phosphooxymethyl)pyrimidine. ATP + 4-Amino-5-hydroxymethyl-2-methylpyrimidine <=> ADP + 4-Amino-2-methyl-5-(phosphooxymethyl)pyrimidine (R03471, EC 2.7.1.49). Catalysed by hydroxymethylpyrimidine/phosphomethylpyrimidine kinase: thiD.
Step 3: 4-Amino-2-methyl-5-(phosphooxymethyl)pyrimidine <=> 4-Amino-5-hydroxymethyl-2-methylpyrimidine diphosphate. Reaction R04509 (thiD), as in step 7 of module M00127.
Step 4: 4-Amino-5-hydroxymethyl-2-methylpyrimidine diphosphate + 4-Methyl-5-(2-phosphooxyethyl)thiazole <=> Thiamin monophosphate. 4-Amino-5-hydroxymethyl-2-methylpyrimidine diphosphate + 4-Methyl-5-(2-phosphooxyethyl)thiazole <=> Diphosphate + Thiamin monophosphate (R03223, EC 2.5.1.3). Catalysed by thiamine-phosphate pyrophosphorylase: C0099_02730.

## UDP-MurNAc biosynthesis, anhMurNAc => UDP-MurNAc (module M00996, partly present)
Step 1: 1,6-Anhydro-N-acetyl-beta-muramate <=> N-Acetylmuramic acid 6-phosphate. Reaction R12755. No gene is listed for this step.
Step 2: N-Acetylmuramic acid 6-phosphate <=> N-Acetylmuramate. N-Acetylmuramic acid 6-phosphate + H2O <=> N-Acetylmuramate + Orthophosphate (R11785, EC 3.1.3.105). Catalysed by N-acetyl-D-muramate 6-phosphate phosphatase: gph (C0099_06275), C0099_06665.
Step 3: N-Acetylmuramate <=> N-Acetylmuramic acid alpha-1-phosphate. N-Acetylmuramate + ATP <=> N-Acetylmuramic acid alpha-1-phosphate + ADP (R11024, EC 2.7.1.221). Catalysed by N-acetylmuramate 1-kinase: C0099_04035.
Step 4: N-Acetylmuramic acid alpha-1-phosphate <=> UDP-N-acetylmuramate. N-Acetylmuramic acid alpha-1-phosphate + UTP <=> UDP-N-acetylmuramate + Diphosphate (R11025, EC 2.7.7.99). Catalysed by N-acetyl-alpha-D-muramate 1-phosphate uridylyltransferase: C0099_04030.

## C10-C20 isoprenoid biosynthesis, bacteria (module M00364, partly present)
Step 1: Dimethylallyl diphosphate + Isopentenyl diphosphate <=> Geranyl diphosphate. Dimethylallyl diphosphate + Isopentenyl diphosphate <=> Diphosphate + Geranyl diphosphate (R01658, EC 2.5.1.1). Catalysed by farnesyl diphosphate synthase: C0099_12195.
Step 2: Geranyl diphosphate + Isopentenyl diphosphate <=> trans,trans-Farnesyl diphosphate. Geranyl diphosphate + Isopentenyl diphosphate <=> Diphosphate + trans,trans-Farnesyl diphosphate (R02003, EC 2.5.1.10). Catalysed by farnesyl diphosphate synthase: C0099_12195.
Step 3: trans,trans-Farnesyl diphosphate + Isopentenyl diphosphate <=> Geranylgeranyl diphosphate. Reaction R02061. No gene is listed for this step.

## Polyamine biosynthesis, arginine => agmatine => putrescine => spermidine (module M00133, partly present)
Step 1: L-Arginine <=> Agmatine. L-Arginine <=> Agmatine + CO2 (R00566, EC 4.1.1.19). Catalysed by arginine decarboxylase: C0099_04610.
Step 2: Agmatine <=> Putrescine. Reaction R01157. No gene is listed for this step.
Step 3: New starting compound: S-Adenosyl-L-methionine <=> S-Adenosylmethioninamine. Reaction R00178. No gene is listed for this step.
Step 4: S-Adenosylmethioninamine + Putrescine <=> Spermidine. S-Adenosylmethioninamine + Putrescine <=> 5'-Methylthioadenosine + Spermidine (R01920, EC 2.5.1.16). Catalysed by spermidine synthase: C0099_07800.

## Propanoyl-CoA metabolism, propanoyl-CoA => succinyl-CoA (module M00741, partly present)
Step 1: Propanoyl-CoA <=> (S)-Methylmalonyl-CoA. ATP + Propanoyl-CoA + HCO3- <=> ADP + Orthophosphate + (S)-Methylmalonyl-CoA (R01859, EC 6.4.1.3). Catalysed by propionyl-CoA carboxylase alpha subunit: accC (C0099_02855); propionyl-CoA carboxylase beta subunit: C0099_02850.
Step 2: (S)-Methylmalonyl-CoA <=> (R)-Methylmalonyl-CoA. Reaction R02765. No gene is listed for this step.
Step 3: (R)-Methylmalonyl-CoA <=> Succinyl-CoA (R00833, EC 5.4.99.2). Catalysed by methylmalonyl-CoA mutase: C0099_02840.

## UDP-Glc biosynthesis, Glc => UDP-Glc (module M00549, partly present)
Step 1: alpha-D-Glucose <=> alpha-D-Glucose 6-phosphate. Reaction R01786 or R02189. No gene is listed for this step.
